Phenylalanine, tyrosine and tryptophan biosynthesis in Geobacillus sp. (strain Y412MC52)
Subsystem of Path2Models BMID000000141119, a genome-scale metabolic model of Geobacillus sp. (strain Y412MC52). It holds 30 reactions and 40 genes.
The model assigns no subsystems; reactions are grouped by the KEGG pathway of their KEGG reaction, so a group may be only a fragment of its pathway. Arrows are two-way because the pipeline did not curate directions.

- H2O + D-glyceraldehyde 3-phosphate + L-tryptophan zwitterion <-> L-serine + (1S,2R)-1-C-(indol-3-yl)glycerol 3-phosphate(2-) in the intracellular. L-serine hydro-lyase [adding 1-C-(indol-3-yl)glycerol 3-phosphate; L-tryptophan and glyceraldehyde-3-phosphate-forming] (EC 4.2.1.20), encoded by GYMC52_2067 or GYMC52_2181 or GYMC52_2182 or MetaCyc_GH52_2156_MONOMER or MetaCyc_GH52_2277_MONOMER or MetaCyc_GH52_2276_MONOMER.
- indole + D-glyceraldehyde 3-phosphate <-> (1S,2R)-1-C-(indol-3-yl)glycerol 3-phosphate(2-) in the intracellular. (1S,2R)-1-C-(indol-3-yl)glycerol 3-phosphate D-glyceraldehyde-3-phosphate-lyase (EC 4.1.2.8, 4.2.1.20), encoded by GYMC52_2181 or MetaCyc_GH52_2156_MONOMER or MetaCyc_GH52_2277_MONOMER or MetaCyc_GH52_2276_MONOMER.
- H(+) + 1-(2-carboxylatophenylamino)-1-deoxy-D-ribulose 5-phosphate(3-) <-> CO(2) + H2O + (1S,2R)-1-C-(indol-3-yl)glycerol 3-phosphate(2-) in the intracellular. 1-(2-Carboxyphenylamino)-1-deoxy-D-ribulose-5-phosphate carboxy-lyase(cyclizing) (EC 4.1.1.48), encoded by GYMC52_2184 or MetaCyc_GH52_2279_MONOMER.
- H(+) + prephenate <-> CO(2) + H2O + keto-phenylpyruvate in the intracellular. prephenate hydro-lyase (decarboxylating; phenylpyruvate-forming) (EC 1.3.1.12, 4.2.1.51, 4.2.1.91), encoded by GYMC52_2639 or MetaCyc_GH52_2733_MONOMER.
- H(+) + L-arogenate(1-) <-> CO(2) + H2O + L-phenylalanine in the intracellular. L-arogenate hydro-lyase (decarboxylating; L-phenylalanine-forming) (EC 4.2.1.51, 4.2.1.91), encoded by GYMC52_2639.
- prephenate + NAD(+) <-> NADH(2-) + CO(2) + 3-(4-hydroxyphenyl)pyruvate in the intracellular. Prephenate:NAD+ oxidoreductase(decarboxylating) (EC 1.3.1.12, 1.3.1.43, 1.3.1.52), encoded by GYMC52_2179 or MetaCyc_GH52_2274_MONOMER.
- 2-oxoglutarate + L-tyrosine zwitterion <-> 3-(4-hydroxyphenyl)pyruvate + L-glutamate in the intracellular. L-tyrosine:2-oxoglutarate aminotransferase (EC 2.6.1.1, 2.6.1.5, 2.6.1.57, 2.6.1.9), encoded by GYMC52_2154 or GYMC52_2180.
- H2O + L-tyrosine zwitterion + NAD(+) <-> H(+) + NADH(2-) + NH4(+) + 3-(4-hydroxyphenyl)pyruvate in the intracellular. L-Tyrosine:NAD+ oxidoreductase (deaminating) (EC 1.4.1.20), encoded by GYMC52_1987.
- CO(2) + 3-(4-hydroxyphenyl)pyruvate + NADPH <-> NADP(+) + prephenate in the intracellular. Prephenate:NADP+ oxidoreductase(decarboxylating) (EC 1.3.1.13, 1.3.1.43), encoded by GYMC52_2179.
- H(+) + NADPH + 3-Dehydroshikimate <-> NADP(+) + shikimate in the intracellular. Shikimate:NADP+ 3-oxidoreductase (EC 1.1.1.25, 1.1.1.282), encoded by GYMC52_2558 or MetaCyc_GH52_2652_MONOMER.
- H(+) + 3-phosphoshikimate + ADP <-> ATP + shikimate in the intracellular. ATP:shikimate 3-phosphotransferase (EC 2.7.1.71), encoded by GYMC52_2010 or MetaCyc_GH52_2099_MONOMER.
- 3-Dehydroshikimate + pyrroloquinoline quinol(3-) <-> pyrroloquinoline quinone + shikimate in the intracellular. Shikimate:pyrroloquinoline-quinone 3-oxidoreductase (EC 1.1.5.8, 1.1.99.25), encoded by GYMC52_2558.
- H(+) + NADH(2-) + 3-Dehydroshikimate <-> shikimate + NAD(+) in the intracellular. shikimate:NAD+ 3-oxidoreductase (EC 1.1.1.-, 1.1.1.25, 1.1.1.282), encoded by GYMC52_2558.
- H2O + NAD(+) + L-phenylalanine <-> H(+) + NADH(2-) + NH4(+) + keto-phenylpyruvate in the intracellular. L-phenylalanine:NAD+ oxidoreductase (deaminating) (EC 1.4.1.20, 1.4.1.9), encoded by GYMC52_1987 or GYMC52_2154 or GYMC52_2180.
- H(+) + anthranilate + H2O + pyruvate <-> NH4(+) + chorismate(2-) in the intracellular. chorismate pyruvate-lyase (amino-accepting; anthranilate-forming) (EC 4.1.3.27), encoded by GYMC52_2186.
- chorismate(2-) + phosphate <-> 5-O-(1-carboxylatovinyl)-3-phosphonatoshikimate in the intracellular. 5-O-(1-Carboxyvinyl)-3-phosphoshikimate phosphate-lyase (chorismate-forming) (EC 4.2.3.5), encoded by GYMC52_2189 or MetaCyc_GH52_2284_MONOMER.
- 3-phosphoshikimate + phosphoenolpyruvate <-> 5-O-(1-carboxylatovinyl)-3-phosphonatoshikimate + phosphate in the intracellular. Phosphoenolpyruvate:3-phosphoshikimate 5-O-(1-carboxyvinyl)-transferase (EC 2.5.1.19), encoded by GYMC52_2178 or MetaCyc_GH52_2273_MONOMER.
- H(+) + anthranilate + pyruvate + L-glutamate <-> chorismate(2-) + L-glutamine zwitterion in the intracellular. Chorismate pyruvate-lyase (amino-accepting) (EC 4.1.3.27), encoded by GYMC52_2186 or MetaCyc_GH52_79_MONOMER or MetaCyc_GH52_2281_MONOMER.
- chorismate(2-) <-> prephenate in the intracellular. Chorismate pyruvatemutase (EC 5.4.99.5), encoded by GYMC52_2187 or GYMC52_2640 or GYMC52_2857 or MetaCyc_GH52_2282_MONOMER.
- H2O + dioxygen + L-phenylalanine <-> NH4(+) + keto-phenylpyruvate + hydrogen peroxide in the intracellular. L-Phenylalanine:oxygen oxidoreductase (deaminating) (EC 1.4.3.2), encoded by GYMC52_1987 or GYMC52_2154 or GYMC52_2180.
- H(+) + H2O + dioxygen + L-tyrosine zwitterion <-> H(+) + NH4(+) + 3-(4-hydroxyphenyl)pyruvate + hydrogen peroxide in the intracellular. L-Tyrosine:oxygen oxidoreductase (deaminating) (EC 1.4.3.2), encoded by GYMC52_2154 or GYMC52_2180.
- pyruvate + L-tyrosine zwitterion <-> 3-(4-hydroxyphenyl)pyruvate + L-alanine zwitterion in the intracellular. L-tyrosine:pyruvate aminotransferase (EC 2.6.1.58), encoded by GYMC52_2154 or GYMC52_2180.
- pyruvate + L-phenylalanine <-> keto-phenylpyruvate + L-alanine zwitterion in the intracellular. L-phenylalanine:pyruvate aminotransferase (EC 2.6.1.58), encoded by GYMC52_1987 or GYMC52_2154 or GYMC52_2180.
- 2-oxoglutarate + L-phenylalanine <-> keto-phenylpyruvate + L-glutamate in the intracellular. L-Phenylalanine:2-oxoglutarate aminotransferase (EC 2.6.1.1, 2.6.1.24, 2.6.1.42, 2.6.1.5, 2.6.1.57, 2.6.1.58, 2.6.1.60, 2.6.1.7, 2.6.1.9), encoded by GYMC52_2180 or GYMC52_2154 or GYMC52_1987.
- H2O + L-tryptophan zwitterion <-> indole + L-serine in the intracellular. L-serine hydro-lyase (adding indole; L-tryptophan-forming) (EC 4.2.1.122, 4.2.1.20), encoded by GYMC52_2067 or GYMC52_2182 or GYMC52_2181 or MetaCyc_GH52_2156_MONOMER or MetaCyc_GH52_2277_MONOMER or MetaCyc_GH52_2276_MONOMER.
- H2O + D-erythrose 4-phosphate(2-) + phosphoenolpyruvate <-> 7-phospho-2-dehydro-3-deoxy-D-arabino-heptonate + phosphate in the intracellular. Phosphoenolpyruvate:D-erythrose-4-phosphate C-(1-carboxyvinyl)transferase (phosphate hydrolysing, 2-carboxy-2-oxoethyl-forming) (EC 2.5.1.54, 4.1.2.15), encoded by GYMC52_2857 or MetaCyc_GH52_2951_MONOMER.
- (-)-3-dehydroquinate + phosphate <-> 7-phospho-2-dehydro-3-deoxy-D-arabino-heptonate in the intracellular. 2-Dehydro-3-deoxy-D-arabino-heptonate 7-phosphate phosphate-lyase (cyclyzing) (EC 4.2.3.4, 4.6.1.3), encoded by GYMC52_2188 or MetaCyc_GH52_1940_MONOMER or MetaCyc_GH52_2283_MONOMER.
- anthranilate + 5-phosphoribosyl diphosphate <-> diphosphate(3-) + N-(5-phosphonato-beta-D-ribosyl)anthranilate in the intracellular. N-(5-Phospho-D-ribosyl)anthranilate:pyrophosphate phosphoribosyl-transferase (EC 2.4.2.18), encoded by GYMC52_2185 or MetaCyc_GH52_2280_MONOMER.
- N-(5-phosphonato-beta-D-ribosyl)anthranilate <-> 1-(2-carboxylatophenylamino)-1-deoxy-D-ribulose 5-phosphate(3-) in the intracellular. N-(5-Phospho-beta-D-ribosyl)anthranilate ketol-isomerase (EC 5.3.1.24), encoded by GYMC52_2183 or MetaCyc_GH52_2278_MONOMER.
- H2O + 3-Dehydroshikimate <-> (-)-3-dehydroquinate in the intracellular. 3-Dehydroquinate hydro-lyase (EC 4.2.1.10), encoded by GYMC52_2011 or MetaCyc_GH52_2100_MONOMER.